Model Exported from COBRA Toolbox (hongzhonglu/yeast_GEM_multi_omics_analysis): Beta-alanine metabolism
Organism: Saccharomyces cerevisiae S288C
4 reactions and 3 genes.

- 3-aminopropanal + H2O + NAD → beta-alanine + 2 H+ + NADH in the cytoplasm. aldehyde dehydrogenase (3-aminopropanal, NAD), encoded by HFD1 or ALD3 or ALD2.
- 2-oxoglutarate + beta-alanine ⇌ L-glutamate + 3-oxopropanoate in the cytoplasm. beta-alanine:2-oxoglutarate aminotransferase, no gene assigned. metabolites observed in metabolomics data (PR #156)
- coenzyme A + NAD + 3-oxopropanoate → acetyl-CoA + carbon dioxide + NADH in the cytoplasm. 3-Oxopropanoate:NAD+ oxidoreductase (decarboxylating, CoA-acetylating), no gene assigned. metabolites observed in metabolomics data (PR #156)
- coenzyme A + NADP(+) + 3-oxopropanoate → acetyl-CoA + carbon dioxide + NADPH in the cytoplasm. 3-Oxopropanoate:NADP+ oxidoreductase (decarboxylating, CoA-acetylating), no gene assigned. metabolites observed in metabolomics data (PR #156)